Seed292415_3_SEED_model (MedicineAndTheMicrobiome/AnalysisTools): Streptomycin biosynthesis
Organism: Thiobacillus denitrificans ATCC 25259
6 reactions and 10 genes.
The model file names no subsystems; reactions are grouped by the subsystem or pathway that their identifiers have in BiGG, VMH, KEGG or MetaCyc, so a group may be only a fragment of its pathway.

1. dTDP-6-deoxy-L-mannose:NADP+ 4-oxidoreductase (rxn02003_c0), EC 1.1.1.133
   NADP + dTDP-rhamnose <=> dTDP-4-oxo-L-rhamnose + H+ + NADPH  (cytosol)
   Genes: 0000000.0.peg.1874

2. dTDP-4-dehydro-6-deoxy-D-glucose 3,5-epimerase (rxn02000_c0), EC 5.1.3.13
   dTDP-4-oxo-6-deoxy-D-glucose <=> dTDP-4-oxo-L-rhamnose  (cytosol)
   Genes: 0000000.0.peg.1875

3. ATP:D-glucose 6-phosphotransferase (rxn00216_c0), EC 2.7.1.1
   D-Glucose + ATP <=> D-glucose-6-phosphate + ADP  (cytosol)
   Genes: 0000000.0.peg.2218

4. 1D-myo-Inositol 3-phosphate phosphahydrolase (rxn00883_c0), EC 3.1.3.25
   Inositol 3-phosphate + H2O => L-Inositol + H+ + Phosphate  (cytosol)
   Genes: 0000000.0.peg.1160 or 0000000.0.peg.68

5. dTTP:alpha-D-glucose-1-phosphate thymidylyltransferase (rxn01675_c0), EC 2.7.7.33
   TTP + Glucose-1-phosphate <=> dTDPglucose + PPi  (cytosol)
   Genes: 0000000.0.peg.1730 or 0000000.0.peg.1876

6. dTDPglucose 4,6-hydro-lyase (rxn01997_c0), EC 4.2.1.46
   dTDPglucose => dTDP-4-oxo-6-deoxy-D-glucose + H2O  (cytosol)
   Genes: 0000000.0.peg.1871 or 0000000.0.peg.1877 or 0000000.0.peg.2220

Genes: 0000000.0.peg.1874, 0000000.0.peg.1871, 0000000.0.peg.1877, 0000000.0.peg.2220, 0000000.0.peg.2218, 0000000.0.peg.1875, 0000000.0.peg.1160, 0000000.0.peg.68, 0000000.0.peg.1730, 0000000.0.peg.1876